One subsystem of SRR9220176.asm1 (Gibbons-Lab/2021_microbiome_course_data), a genome-scale metabolic model of an organism or community that the file does not name: 3 reactions and 2 genes.
The model file names no subsystems; reactions are grouped by the subsystem or pathway that their identifiers have in BiGG, VMH, KEGG or MetaCyc, so a group may be only a fragment of its pathway.

1. 4 amino 5 hydroxymethyl 2 methylpyrimidine synthetase
   5-amino-1-(5-phospho-D-ribosyl)imidazole + 2 H+ => 4-Amino-5-hydroxymethyl-2-methylpyrimidine + Glycolaldehyde + Phosphate  (cytosol)
   Genes: k141_141_3

2. Thiamin phosphatase, EC 3.1.3.2
   H2O + Thiamin monophosphate => Phosphate + Thiamin  (cytosol)

3. Thiazole synthesis from xylulose
   L-Cysteine + 1-deoxy-D-xylulose + Oxidized ferredoxin + L-Tyrosine => 4-Hydroxy-benzyl alcohol + 4-Methyl-5-(2-hydroxyethyl)-thiazole + CO2 + Reduced ferredoxin + H2O + 2 H+ + Ammonium + Pyruvate  (cytosol)
   Genes: k141_141_6

Genes: k141_141_3, k141_141_6

Subsystem: Thiamine metabolism